AGORA2 Staphylococcus aureus subsp aureus 21252: Pentose phosphate pathway
Organism: Staphylococcus aureus subsp aureus 21252
19 reactions and 16 genes.

reaction | equation | compartment | EC | gene rule | PMID
DRBK: Deoxyribokinase | ATP + 2-deoxy-D-ribose → 2-deoxy-D-ribose 5-phosphate(2-) + ADP + H+ | cytosol | 2.7.1.15 | SA21252_RS12820 | -
r0570: 2-Deoxy-D-Ribose 1-Phosphate 1, 5-Phosphomutase Ec:5.4.2.7 | 2-Deoxy-D-ribose 1-phosphate ⇌ 2-deoxy-D-ribose 5-phosphate(2-) | cytosol | 5.4.2.7 | SA21252_RS08835 | -
G6PBDH: beta-D-Glucose-6-phosphateNADP+ 1-oxoreductase | beta-D-glucose 6-phosphate + NADP+ ⇌ 6-phospho-D-glucono-1,5-lactone + H+ + NADPH | cytosol | 1.1.1.49 | 904743.3.351_46.peg | -
PGL: 6-Phosphogluconolactonase | 6-phospho-D-glucono-1,5-lactone + H2O → 6-Phospho-D-gluconate + H+ | cytosol | 3.1.1.31 | 904743.3.2537_32.peg | -
GND: Phosphogluconate Dehydrogenase | 6-Phospho-D-gluconate + NADP+ → CO2 + NADPH + D-ribulose 5-phosphate(2-) | cytosol | 1.1.1.351, 1.1.1.44 | 904743.3.356_18.peg | -
RPE: Ribulose 5-Phosphate 3-Epimerase | D-ribulose 5-phosphate(2-) ⇌ D-xylulose 5-phosphate(2-) | cytosol | 5.1.3.1 | SA21252_RS07185 | -
TKT1: Transketolase | alpha-D-Ribose 5-phosphate + D-xylulose 5-phosphate(2-) ⇌ Glyceraldehyde 3-phosphate + Sedoheptulose 7-phosphate | cytosol | 2.2.1.1 | 904743.3.1360_42.peg | -
TALA: Transaldolase | Glyceraldehyde 3-phosphate + Sedoheptulose 7-phosphate ⇌ D-Erythrose 4-phosphate + D-Fructose 6-phosphate | cytosol | 2.2.1.2 | 904743.3.2377_41.peg | -
FBA3: Sedoheptulose 1,7-bisphosphate D-glyceraldehyde-3-phosphate-lyase | Sedoheptulose 1,7-bisphosphate ⇌ Dihydroxyacetone phosphate + D-Erythrose 4-phosphate | cytosol | 4.1.2.13 | SA21252_RS14860 or SA21252_RS15940 | -
TKT2: Transketolase | D-Erythrose 4-phosphate + D-xylulose 5-phosphate(2-) ⇌ D-Fructose 6-phosphate + Glyceraldehyde 3-phosphate | cytosol | 2.2.1.1 | 904743.3.1360_42.peg | -
PFK_3: ATPSedoheptulose 7-phosphate 1-phosphotransferase | ATP + Sedoheptulose 7-phosphate → ADP + H+ + Sedoheptulose 1,7-bisphosphate | cytosol | 2.7.1.11 | SA21252_RS13275 | -
RPI: Ribose-5-Phosphate Isomerase | alpha-D-Ribose 5-phosphate ⇌ D-ribulose 5-phosphate(2-) | cytosol | 5.3.1.6 | SA21252_RS10225 | -
G6PDH2: glucose 6-phosphate dehydrogenase | D-Glucose 6-phosphate + NADP+ → 6-phospho-D-glucono-1,5-lactone + H+ + NADPH | cytosol | - | 904743.3.351_46.peg | -
PPM: Phosphopentomutase | alpha-D-Ribose 1-phosphate ⇌ alpha-D-Ribose 5-phosphate | cytosol | 5.4.2.-, 5.4.2.2, 5.4.2.7 | SA21252_RS08835 | -
PRPPS: Phosphoribosylpyrophosphate Synthetase | ATP + alpha-D-Ribose 5-phosphate ⇌ AMP + H+ + 5-Phospho-alpha-D-ribose 1-diphosphate | cytosol | 2.7.6.1 | SA21252_RS09125 | -
RBK: Ribokinase | ATP + D-ribose → ADP + H+ + alpha-D-Ribose 5-phosphate | cytosol | 2.7.1.15 | SA21252_RS12820 | -
RBK_D: D-Ribulokinase | ATP + D-ribulose → ADP + H+ + D-ribulose 5-phosphate(2-) | cytosol | 2.7.1.47 | SA21252_RS09465 | -
RBK_L1: L-ribulokinase (L-ribulose) | ATP + L-Ribulose → ADP + H+ + L-Ribulose 5-phosphate | cytosol | 2.7.1.16 | SA21252_RS09465 | -
XYLTD_Dr: Xylitol Dehydrogenase (D-Xyulose-Forming) | NAD+ + xylitol ⇌ H+ + NADH + D-xylulose | cytosol | 1.1.1.9 | SA21252_RS04325 or SA21252_RS04345 | -